One subsystem of Path2Models BMID000000142429, a genome-scale metabolic model of Helicobacter pylori (strain v225d): 38 reactions and 34 genes.
The model assigns no subsystems; reactions are grouped by the KEGG pathway of their KEGG reaction, so a group may be only a fragment of its pathway. Arrows are two-way because the pipeline did not curate directions.

1. ATP:UMP phosphotransferase, EC 2.7.4.14, 2.7.4.22, 2.7.4.25, 2.7.4.4
   UDP + ADP <-> ATP + UMP(2-)  (intracellular)
   Genes: HPV225_0788

2. Uridine 5'-monophosphate phosphohydrolase, EC 3.1.3.1, 3.1.3.2, 3.1.3.25, 3.1.3.31, 3.1.3.5, 3.1.4.16
   H2O + UMP(2-) <-> uridine + phosphate  (intracellular)
   Genes: HPV225_0950

3. orotidine-5'-phosphate carboxy-lyase (UMP-forming), EC 4.1.1.23
   H(+) + orotidine 5'-phosphate(3-) <-> CO(2) + UMP(2-)  (intracellular)
   Genes: HPV225_0005

4. (S)-dihydroorotate:fumarate oxidoreductase, EC 1.3.98.1
   orotate + succinate(2-) <-> (S)-dihydroorotate + fumarate(2-)  (intracellular)
   Genes: HPV225_0457

5. (S)-dihydroorotate amidohydrolase, EC 3.5.2.3
   H2O + (S)-dihydroorotate <-> H(+) + N-carbamoyl-L-aspartate(2-)  (intracellular)
   Genes: HPV225_0284 or HPV225_0587

6. carbamoyl-phosphate:L-aspartate carbamoyltransferase, EC 2.1.3.2
   H(+) + N-carbamoyl-L-aspartate(2-) + phosphate <-> carbamoyl phosphate(2-) + L-aspartate(1-)  (intracellular)
   Genes: HPV225_0383

7. hydrogen-carbonate:L-glutamine amido-ligase (ADP-forming, carbamate-phosphorylating), EC 6.3.5.5
   H2O + 2 ATP + L-glutamine zwitterion + bicarbonate <-> 2 H(+) + carbamoyl phosphate(2-) + 2 ADP + L-glutamate + phosphate  (intracellular)
   Genes: HPV225_0939 or HPV225_1271

8. UTP:L-glutamine amido-ligase (ADP-forming), EC 6.3.4.2
   2 H(+) + CTP(3-) + ADP + L-glutamate + phosphate <-> UTP (3-) + H2O + ATP + L-glutamine zwitterion  (intracellular)
   Genes: HPV225_0365

9. UTP:RNA uridylyltransferase, EC 2.7.7.48, 2.7.7.52, 2.7.7.6
   diphosphate(3-) + A 3'-phosphopolynucleotide <-> UTP (3-) + A 3'-phosphopolynucleotide  (intracellular)
   Genes: HPV225_0787 or HPV225_1225 or HPV225_1330

10. polyribonucleotide:phosphate uridylyltransferase, EC 2.7.7.8
   UDP + A 3'-phosphopolynucleotide <-> A 3'-phosphopolynucleotide + phosphate  (intracellular)
   Genes: HPV225_1248

11. CTP:RNA cytidylyltransferase (DNA-directed), EC 2.7.7.48, 2.7.7.6
   A 3'-phosphopolynucleotide + CTP(3-) <-> diphosphate(3-) + A 3'-phosphopolynucleotide  (intracellular)
   Genes: HPV225_0787 or HPV225_1225 or HPV225_1330

12. polyribonucleotide:phosphate cytidylyltransferase, EC 2.7.7.8
   CDP + A 3'-phosphopolynucleotide <-> A 3'-phosphopolynucleotide + phosphate  (intracellular)
   Genes: HPV225_1248

13. Orotidine-5'-phosphate:diphosphate phospho-alpha-D-ribosyl-transferase, EC 2.4.2.10
   orotate + 5-phosphoribosyl diphosphate <-> diphosphate(3-) + orotidine 5'-phosphate(3-)  (intracellular)
   Genes: HPV225_1291

14. Deoxycytidine triphosphate:DNA deoxynucleotidyltransferase (DNA-directed), EC 2.7.7.7
   diphosphate(3-) + DNA <-> dCTP(3-) + DNA  (intracellular)
   Genes: HPV225_0446 or HPV225_0498 or HPV225_0727 or HPV225_1264 or HPV225_1281 or HPV225_1472 or HPV225_1545 or HPV225_1555

15. ATP:dCDP phosphotransferase, EC 2.7.4.6
   H(+) + ATP + dCDP <-> dCTP(3-) + ADP  (intracellular)
   Genes: HPV225_0212

16. dCTP aminohydrolase, EC 3.5.4.13, 3.5.4.14
   H(+) + H2O + dCTP(3-) <-> NH4(+) + dUTP(3-)  (intracellular)
   Genes: HPV225_1099

17. dUTP nucleotidohydrolase, EC 3.6.1.19, 3.6.1.23
   H2O + dUTP(3-) <-> H(+) + diphosphate(3-) + dUMP  (intracellular)
   Genes: HPV225_0886

18. 5,10-methylenetetrahydrofolate,NADPH:dUMP C-methyltransferase, EC 2.1.1.148
   H(+) + (6R)-5,10-methylenetetrahydrofolate + dUMP + NADPH <-> dTMP + NADP(+) + (6S)-5,6,7,8-tetrahydrofolate  (intracellular)
   Genes: HPV225_1486

19. ATP:dTMP phosphotransferase, EC 2.7.4.12, 2.7.4.9
   dTDP + ADP <-> dTMP + ATP  (intracellular)
   Genes: HPV225_1541

20. Thymidylate 5'-phosphohydrolase, EC 3.1.3.35, 3.1.3.5
   H2O + dTMP <-> thymidine + phosphate  (intracellular)
   Genes: HPV225_0950

21. NADPH:oxidized-thioredoxin oxidoreductase, EC 1.6.4.5, 1.8.1.9
   H(+) + thioredoxin disulfide + NADPH <-> thioredoxin + NADP(+)  (intracellular)
   Genes: HPV225_0844 or HPV225_1186

22. 2'-Deoxyuridine 5'-diphosphate:oxidized-thioredoxin 2'-oxidoreductase, EC 1.17.4.1
   thioredoxin + UDP <-> thioredoxin disulfide + H2O + dUDP  (intracellular)
   Genes: HPV225_0685 or HPV225_1107

23. ATP:dUDP phosphotransferase, EC 2.7.4.6
   H(+) + ATP + dUDP <-> dUTP(3-) + ADP  (intracellular)
   Genes: HPV225_0212

24. ATP:dUMP phosphotransferase, EC 2.7.4.14, 2.7.4.22, 2.7.4.25, 2.7.4.4, 2.7.4.9, 2.7.4.-
   dUDP + ADP <-> dUMP + ATP  (intracellular)
   Genes: HPV225_1541

25. 2'-Deoxycytidine diphosphate:oxidized-thioredoxin 2'-oxidoreductase, EC 1.17.4.1
   thioredoxin + CDP <-> thioredoxin disulfide + H2O + dCDP  (intracellular)
   Genes: HPV225_0685 or HPV225_1107

26. deoxythymidine triphosphate:DNA deoxynucleotidyltransferase (DNA-directed), EC 2.7.7.7
   diphosphate(3-) + DNA <-> dTTP(3-) + DNA  (intracellular)
   Genes: HPV225_0446 or HPV225_0498 or HPV225_0727 or HPV225_1264 or HPV225_1281 or HPV225_1472 or HPV225_1545 or HPV225_1555

27. ATP:dTDP phosphotransferase, EC 2.7.4.6
   H(+) + dTDP + ATP <-> dTTP(3-) + ADP  (intracellular)
   Genes: HPV225_0212

28. CTP aminohydrolase, EC 3.5.4.13
   H(+) + H2O + CTP(3-) <-> UTP (3-) + NH4(+)  (intracellular)
   Genes: HPV225_1099

29. UTP:ammonia ligase (ADP-forming), EC 6.3.4.2
   2 H(+) + CTP(3-) + ADP + phosphate <-> UTP (3-) + NH4(+) + ATP  (intracellular)
   Genes: HPV225_0365

30. ATP:UDP phosphotransferase, EC 2.7.4.6
   H(+) + UDP + ATP <-> UTP (3-) + ADP  (intracellular)
   Genes: HPV225_0212

31. (S)-dihydroorotate:quinone oxidoreductase, EC 1.3.5.2
   orotate + a quinol <-> a quinone + (S)-dihydroorotate  (intracellular)
   Genes: HPV225_0457

32. (S)-dihydroorotate:NAD+ oxidoreductase, EC 1.3.1.14, 1.3.3.2, 1.3.99.11
   H(+) + NADH(2-) + orotate <-> (S)-dihydroorotate + NAD(+)  (intracellular)
   Genes: HPV225_0457

33. ATP:CDP phosphotransferase, EC 2.7.4.3, 2.7.4.6
   H(+) + CDP + ATP <-> CTP(3-) + ADP  (intracellular)
   Genes: HPV225_0212

34. Cytidine-5'-monophosphate phosphohydrolase, EC 3.1.3.1, 3.1.3.2, 3.1.3.5
   H2O + CMP <-> cytidine + phosphate  (intracellular)
   Genes: HPV225_0950

35. 2'-Deoxycytidine 5'-monophosphate phosphohydrolase, EC 3.1.3.-, 3.1.3.5
   H2O + dCMP(2-) <-> 2'-deoxycytidine + phosphate  (intracellular)
   Genes: HPV225_0950

36. deoxyuridine:orthophosphate 2-deoxy-D-ribosyltransferase, EC 2.4.2.1, 2.4.2.2, 2.4.2.23, 2.4.2.4
   2'-deoxyuridine + phosphate <-> uracil + 2-deoxy-alpha-D-ribose 1-phosphate(2-)  (intracellular)
   Genes: HPV225_1203

37. 2',3'-Cyclic UMP 3'-nucleotidohydrolase, EC 3.1.4.16
   H2O + 2',3'-cyclic UMP <-> H(+) + 3'-UMP  (intracellular)
   Genes: HPV225_0113

38. 2',3'-Cyclic CMP 3'-nucleotidohydrolase, EC 3.1.4.16
   H2O + 2',3'-cyclic CMP <-> H(+) + 3'-CMP  (intracellular)
   Genes: HPV225_0113

Genes: HPV225_0685, HPV225_1107, HPV225_0788, HPV225_1486, HPV225_0939, HPV225_1271, HPV225_0383, HPV225_0284, HPV225_0587, HPV225_0457, HPV225_1291, HPV225_1248, HPV225_0787, HPV225_1225, HPV225_1330, HPV225_0212, HPV225_1099, HPV225_0365, HPV225_0950, HPV225_0844, HPV225_1186, HPV225_0446, HPV225_0498, HPV225_0727, HPV225_1264, HPV225_1281, HPV225_1472, HPV225_1545, HPV225_1555, HPV225_0886, HPV225_1541, HPV225_1203, HPV225_0005, HPV225_0113

Subsystem: Pyrimidine metabolism